One subsystem of Path2Models BMID000000141688, a genome-scale metabolic model of Mus musculus: 72 reactions and 96 genes.
The model assigns no subsystems; reactions are grouped by the KEGG pathway of their KEGG reaction, so a group may be only a fragment of its pathway. Arrows are two-way because the pipeline did not curate directions.

- H(+) + bromide + S-(Formylmethyl)glutathione <-> glutathione + 2-Bromoacetaldehyde in the intracellular. 2-bromoacetaldehyde:glutathione S-(formylmethyl)transferase (EC 2.5.1.18), encoded by Gstt3 or Gsta1 or Gsta2 or Gsta3 or Gsta4 or Gstm1 or Gstm2 or Gstm3 or Gstm4 or Gstm5 or Gstm6 or Gstp2 or Gstp1 or Gstt1 or Gstt2 or Gsto1 or Mgst2 or Mgst1 or Mgst3 or Gsto2 or Gstm7 or Gstk1. KEGG R07116.
- H(+) + H2O + NADP(+) + 2-Bromoacetaldehyde + bromide <-> H(+) + dioxygen + NADPH + 1,2-dibromoethane in the intracellular. 1,2-dibromoethane,NADPH:oxygen oxidoreductase (RH-hydroxylating or -epoxidizing) (EC 1.14.14.1), encoded by Cyp2e1. KEGG R07112.
- 2 H(+) + 2 bromide + Glutathione episulfonium ion <-> H(+) + glutathione + 1,2-dibromoethane in the intracellular. 1,2-dibromoethane:glutathione ethylenetransferase (episulfonium-forming) (EC 2.5.1.18), encoded by Gstt3 or Gsta1 or Gsta2 or Gsta3 or Gsta4 or Gstm1 or Gstm2 or Gstm3 or Gstm4 or Gstm5 or Gstm6 or Gstp2 or Gstp1 or Gstt1 or Gstt2 or Gsto1 or Mgst2 or Mgst1 or Mgst3 or Gsto2 or Gstm7 or Gstk1. KEGG R07113.
- H(+) + Cl(-) + DCVG <-> trichloroethene + glutathione in the intracellular. trichloroethene:glutathione S-(1,2-dichlorovinyl)transferase (EC 2.5.1.18), encoded by Gstt3 or Gsta1 or Gsta2 or Gsta3 or Gsta4 or Gstm1 or Gstm2 or Gstm3 or Gstm4 or Gstm5 or Gstm6 or Gstp2 or Gstp1 or Gstt1 or Gstt2 or Gsto1 or Mgst2 or Mgst1 or Mgst3 or Gsto2 or Gstm7 or Gstk1. KEGG R07100.
- H2O + NADP(+) + trichloroacetaldehyde <-> H(+) + trichloroethene + dioxygen + NADPH in the intracellular. trichloroethene, NADPH:oxygen oxidoreductase (RH-hydroxylating or -epoxidizing) (EC 1.14.14.1), encoded by Cyp2b10 or Cyp2b13 or Cyp2b19 or Cyp2b9 or Cyp2e1 or Cyp2f2 or Cyp2b23. KEGG R07099.
- H2O + trichloroepoxyethane + NADP(+) <-> H(+) + trichloroethene + dioxygen + NADPH in the intracellular. trichloroethene, NADPH:oxygen oxidoreductase (RH-hydroxylating or -epoxidizing) (EC 1.14.13.25, 1.14.14.1), encoded by Cyp2b10 or Cyp2b13 or Cyp2b19 or Cyp2b9 or Cyp2e1 or Cyp2f2 or Cyp2b23. KEGG R07098.
- 2 H(+) + H2O + trichloroacetate + NADP(+) <-> 2,2,2-trichloroethanol + dioxygen + NADPH in the intracellular. Trichloroethanol, NADPH:oxygen oxidoreductase (RH-hydroxylating or -epoxidizing) (EC 1.14.14.1), encoded by Cyp2b10 or Cyp2b13 or Cyp2b19 or Cyp2b9 or Cyp2e1 or Cyp2f2 or Cyp2b23. KEGG R07107.
- H(+) + UDP + Urochloralic acid <-> 2,2,2-trichloroethanol + UDP-alpha-D-glucuronate(3-) in the intracellular. UDP-glucuronate beta-D-glucuronosyltransferase (EC 2.4.1.17), encoded by Ugt2b38 or Ugt2b34 or Ugt2b37 or Ugt1a2 or Ugt2b5 or Ugt2b36 or Ugt2b35 or Ugt1a10 or Ugt1a7c or Ugt1a5 or Ugt1a9 or Ugt1a6b or Ugt1a1 or Ugt2a2 or Ugt2b1 or Ugt2a3 or Ugt2a1 or Ugt1a6a. KEGG R07106.
- H2O + 2,2,2-trichloroethanol + NAD(+) <-> H(+) + NADH(2-) + chloral hydrate in the intracellular. trichloroethanol:NAD+ oxidoreductase (EC 1.1.1.1), encoded by Adh1 or Adh7 or Adh5 or Adh4. KEGG R07105.
- H(+) + H(+) + NADH(2-) + trichloroacetate <-> chloral hydrate + NAD(+) in the intracellular. Chloral:NAD(P)+ oxidoreductase (EC 1.2.1.5), encoded by Aldh3a1 or Aldh1a3 or Aldh3b2 or Aldh3b1 or Aldh3b3. KEGG R07104.
- H(+) + 4-(Methylnitrosamino)-1-(3-pyridyl)-1-butanol glucuronide + UDP <-> 4-(Methylnitrosamino)-1-(3-pyridyl)-1-butanol + UDP-alpha-D-glucuronate(3-) in the intracellular. R09426 (EC 2.4.1.17), encoded by Ugt2b38 or Ugt2b34 or Ugt2b37 or Ugt1a2 or Ugt2b5 or Ugt2b36 or Ugt2b35 or Ugt1a10 or Ugt1a7c or Ugt1a5 or Ugt1a9 or Ugt1a6b or Ugt1a1 or Ugt2a2 or Ugt2b1 or Ugt2a3 or Ugt2a1 or Ugt1a6a. KEGG R09426.
- H(+) + 4-(N-nitrosomethylamino)-1-(3-pyridyl)butan-1-one + NADPH <-> 4-(Methylnitrosamino)-1-(3-pyridyl)-1-butanol + NADP(+) in the intracellular. carbonyl reductase (EC 1.1.1.146, 1.1.1.184, 1.3.1.20), encoded by Hsd11b1 or Cbr3 or Cbr1 or Cbr2. KEGG R09420.
- UDP + NNAL-N-glucuronide <-> 4-(Methylnitrosamino)-1-(3-pyridyl)-1-butanol + UDP-alpha-D-glucuronate(3-) in the intracellular. R09427 (EC 2.4.1.17), encoded by Ugt2b38 or Ugt2b34 or Ugt2b37 or Ugt1a2 or Ugt2b5 or Ugt2b36 or Ugt2b35 or Ugt1a10 or Ugt1a7c or Ugt1a5 or Ugt1a9 or Ugt1a6b or Ugt1a1 or Ugt2a2 or Ugt2b1 or Ugt2a3 or Ugt2a1 or Ugt1a6a. KEGG R09427.
- H2O + NADP(+) + 1-(Methylnitrosoamino)-4-(3-pyridinyl)-1,4-butanediol <-> H(+) + dioxygen + 4-(Methylnitrosamino)-1-(3-pyridyl)-1-butanol + NADPH in the intracellular. R09424, encoded by Cyp2a12 or Cyp2a4 or Cyp2a5. KEGG R09424.
- H(+) + dioxygen + 4-(Methylnitrosamino)-1-(3-pyridyl)-1-butanol + NADPH <-> alpha-[3-[(Hydroxymethyl)nitrosoamino]propyl]-3-pyridinemethanol + H2O + NADP(+) in the intracellular. R09425, encoded by Cyp2a12 or Cyp2a4 or Cyp2a5. KEGG R09425.
- H2O + NADP(+) + 1,1-Dichloroethylene epoxide <-> H(+) + dioxygen + 1,1-dichloroethene + NADPH in the intracellular. 1,1-dichloroethylene, NADPH:oxygen oxidoreductase (RH-hydroxylating or -epoxidizing) (EC 1.14.14.1), encoded by Cyp2e1 or Cyp2f2. KEGG R07089.
- H2O + NADP(+) + 2,2-Dichloroacetaldehyde <-> H(+) + dioxygen + 1,1-dichloroethene + NADPH in the intracellular. 1,1-dichloroethylene, NADPH:oxygen oxidoreductase (RH-hydroxylating or -epoxidizing) (EC 1.14.14.1), encoded by Cyp2e1 or Cyp2f2. KEGG R07088.
- H2O + NADP(+) + Chloroacetyl chloride <-> H(+) + dioxygen + 1,1-dichloroethene + NADPH in the intracellular. 1,1-dichloroethylene, NADPH:oxygen oxidoreductase (RH-hydroxylating or -epoxidizing) (EC 1.14.14.1), encoded by Cyp2e1 or Cyp2f2. KEGG R07090.
- H(+) + H2O + NADP(+) + 4-Bromophenol-2,3-epoxide <-> H(+) + dioxygen + NADPH + 4-Bromophenol in the intracellular. 4-bromophenol, NADPH:oxygen oxidoreductase (RH-hydroxylating or -epoxidizing) (EC 1.14.14.1), encoded by Cyp2e1. KEGG R07075.
- H2O + Bromobenzene-3,4-oxide + NADP(+) <-> H(+) + dioxygen + NADPH + bromobenzene in the intracellular. bromobenzene, NADPH:oxygen oxidoreductase (RH-hydroxylating or -epoxidizing) (EC 1.14.14.1), encoded by Cyp2b10 or Cyp2b13 or Cyp2b19 or Cyp2b9 or Cyp2e1 or Cyp2b23. KEGG R07066.
- H2O + Bromobenzene-2,3-oxide + NADP(+) <-> H(+) + dioxygen + NADPH + bromobenzene in the intracellular. bromobenzene, NADPH:oxygen oxidoreductase (RH-hydroxylating or -epoxidizing) (EC 1.14.14.1), encoded by Cyp2b10 or Cyp2b13 or Cyp2b19 or Cyp2b9 or Cyp2e1 or Cyp2b23. KEGG R07068.
- H2O + 1-Nitronaphthalene-5,6-oxide + NADP(+) <-> H(+) + dioxygen + 1-nitronaphthalene + NADPH in the intracellular. 1-nitronaphthalene, NADPH:oxygen oxidoreductase (RH-hydroxylating or -epoxidizing) (EC 1.14.14.1), encoded by Cyp1a1 or Cyp1a2 or Cyp2b10 or Cyp2b13 or Cyp2b19 or Cyp2b9 or Cyp2e1 or Cyp2f2 or Cyp2b23. KEGG R07022.
- H2O + NADP(+) + 1-Nitronaphthalene-7,8-oxide <-> H(+) + dioxygen + 1-nitronaphthalene + NADPH in the intracellular. 1-nitronaphthalene, NADPH:oxygen oxidoreductase (RH-hydroxylating or -epoxidizing) (EC 1.14.14.1), encoded by Cyp1a1 or Cyp1a2 or Cyp2b10 or Cyp2b13 or Cyp2b19 or Cyp2b9 or Cyp2e1 or Cyp2f2 or Cyp2b23. KEGG R07021.
- H(+) + aflatoxin B1 + dioxygen + NADPH <-> Aflatoxin M1 + H2O + NADP(+) in the intracellular. R09405 (EC 1.14.14.1), encoded by Cyp1a2. KEGG R09405.
- H(+) + Aflatoxin M1 + dioxygen + NADPH <-> Aflatoxin-M1-8,9-epoxide + H2O + NADP(+) in the intracellular. R09406 (EC 1.14.14.1), encoded by Cyp2a12 or Cyp2a4 or Cyp2a5. KEGG R09406.
- H(+) + aflatoxin B1 + dioxygen + NADPH <-> Aflatoxin Q1 + H2O + NADP(+) in the intracellular. R09404 (EC 1.14.14.1), encoded by Cyp3a41b or Cyp3a11 or Cyp3a13 or Cyp3a16 or Cyp3a44 or Cyp3a41a or Cyp3a25. KEGG R09404.
- H(+) + aflatoxin B1 + dioxygen + NADPH <-> Aflatoxin B1-endo-8,9-epoxide + H2O + NADP(+) in the intracellular. R09407 (EC 1.14.14.1), encoded by Cyp1a2. KEGG R09407.
- H2O + NADP(+) + aflatoxin B1 exo-8,9-epoxide <-> H(+) + aflatoxin B1 + dioxygen + NADPH in the intracellular. R09408 (EC 1.14.14.1), encoded by Cyp3a41b or Cyp1a2 or Cyp2a12 or Cyp2a4 or Cyp2a5 or Cyp3a11 or Cyp3a13 or Cyp3a16 or Cyp3a44 or Cyp3a41a or Cyp3a25. KEGG R09408.
- H(+) + dioxygen + Benzo[a]pyrene-7,8-diol + NADPH <-> benzo[a]pyrene diol epoxide I + H2O + NADP(+) in the intracellular. benzo[a]pyrene-7,8-diol, NADPH:oxygen oxidoreductase (RH-hydroxylating or -epoxidizing) (EC 1.14.14.1), encoded by Cyp3a41b or Cyp2c50 or Cyp1a1 or Cyp1b1 or Cyp2c29 or Cyp2c37 or Cyp2c38 or Cyp2c39 or Cyp2c40 or Cyp3a11 or Cyp3a13 or Cyp3a16 or Cyp2c70 or Cyp2c23 or Cyp3a44 or Cyp2c54 or Cyp2c68 or Cyp3a41a or Cyp3a25 or Cyp2c66 or Cyp2c55 or Cyp2c65. KEGG R07085.
- H(+) + dioxygen + NADPH + 9-Hydroxybenzo[a]pyrene <-> 9-Hydroxybenzo[a]pyrene-4,5-oxide + H2O + NADP(+) in the intracellular. 9-hydroxybenzo[a]pyrene, NADPH:oxygen oxidoreductase (RH-hydroxylating or -epoxidizing) (EC 1.14.14.1), encoded by Cyp3a41b or Cyp2c50 or Cyp1a1 or Cyp1b1 or Cyp2c29 or Cyp2c37 or Cyp2c38 or Cyp2c39 or Cyp2c40 or Cyp3a11 or Cyp3a13 or Cyp3a16 or Cyp2c70 or Cyp2c23 or Cyp3a44 or Cyp2c54 or Cyp2c68 or Cyp3a41a or Cyp3a25 or Cyp2c66 or Cyp2c55 or Cyp2c65. KEGG R07087.
- H2O + NADP(+) + Benzo[a]pyrene-9,10-oxide <-> H(+) + benzo[a]pyrene + dioxygen + NADPH in the intracellular. Benzpyrene, NADPH:oxygen oxidoreductase (RH-hydroxylating or -epoxidizing) (EC 1.14.14.1), encoded by Cyp3a41b or Cyp2c50 or Cyp1a1 or Cyp1b1 or Cyp2c29 or Cyp2c37 or Cyp2c38 or Cyp2c39 or Cyp2c40 or Cyp3a11 or Cyp3a13 or Cyp3a16 or Cyp2c70 or Cyp2c23 or Cyp3a44 or Cyp2c54 or Cyp2c68 or Cyp3a41a or Cyp3a25 or Cyp2c66 or Cyp2c55 or Cyp2c65. KEGG R07079.
- H2O + NADP(+) + Benzo[a]pyrene-7,8-oxide <-> H(+) + benzo[a]pyrene + dioxygen + NADPH in the intracellular. Benzpyrene,NADPH:oxygen oxidoreductase (RH-hydroxylating or -epoxidizing) (EC 1.14.14.1), encoded by Cyp3a41b or Cyp2c50 or Cyp1a1 or Cyp1b1 or Cyp2c29 or Cyp2c37 or Cyp2c38 or Cyp2c39 or Cyp2c40 or Cyp3a11 or Cyp3a13 or Cyp3a16 or Cyp2c70 or Cyp2c23 or Cyp3a44 or Cyp2c54 or Cyp2c68 or Cyp3a41a or Cyp3a25 or Cyp2c66 or Cyp2c55 or Cyp2c65. KEGG R07080.
- H2O + NADP(+) + Benzo[a]pyrene-4,5-oxide <-> H(+) + benzo[a]pyrene + dioxygen + NADPH in the intracellular. Benzpyrene,NADPH:oxygen oxidoreductase (RH-hydroxylating or -epoxidizing) (EC 1.14.14.1), encoded by Cyp3a41b or Cyp2c50 or Cyp1a1 or Cyp1b1 or Cyp2c29 or Cyp2c37 or Cyp2c38 or Cyp2c39 or Cyp2c40 or Cyp3a11 or Cyp3a13 or Cyp3a16 or Cyp2c70 or Cyp2c23 or Cyp3a44 or Cyp2c54 or Cyp2c68 or Cyp3a41a or Cyp3a25 or Cyp2c66 or Cyp2c55 or Cyp2c65. KEGG R07081.
- H2O + NADP(+) + 1a,11b-Dihydro-4,9-dimethylbenz[a]anthra[3,4-b]oxirene <-> H(+) + dioxygen + NADPH + 7,12-dimethyltetraphene in the intracellular. R09416 (EC 1.14.14.1), encoded by Cyp1b1. KEGG R09416.
- H(+) + dioxygen + NADPH + 7,12-dimethyltetraphene <-> 7-Hydroxymethyl-12-methylbenz[a]anthracene + H2O + NADP(+) in the intracellular. R09441 (EC 1.14.14.1), encoded by Cyp1a1 or Cyp2b10 or Cyp2b13 or Cyp2b19 or Cyp2b9 or Cyp2b23. KEGG R09441.
- H(+) + 7-Hydroxymethyl-12-methylbenz[a]anthracene sulfate + adenosine 3',5'-bisphosphate <-> 7-Hydroxymethyl-12-methylbenz[a]anthracene + 3'-phosphoadenosine-5'-phosphosulfate in the intracellular. 3'-phosphoadenylyl-sulfate:7-hydroxymethyl-12-methylbenz[a]anthracene sulfotransferase (EC 2.8.2.14), encoded by Sult2a1 or Sult2a3. KEGG R09444.
- H(+) + dioxygen + NADPH + 7,12-dimethyltetraphene <-> 7,12-Dimethylbenz[a]anthracene 5,6-oxide + H2O + NADP(+) in the intracellular. R09442 (EC 1.14.14.1), encoded by Cyp1a1 or Cyp1b1. KEGG R09442.
- 7,12-Dimethylbenz[a]anthracene 5,6-oxide + H2O <-> trans-5,6-Dihydro-5,6-dihydroxy-7,12-dimethylbenz[a]anthracene in the intracellular. microsomal epoxide hydrolase (EC 3.3.2.9), encoded by Ephx1. KEGG R09443.
- H(+) + trans-3,4-Dihydro-3,4-dihydroxy-7,12-dimethylbenz[a]anthracene + dioxygen + NADPH <-> (1aalpha,2beta,3alpha,11calpha)-1a,2,3,11c-Tetrahydro-6,11-dimethylbenzo[6,7]phenanthro[3,4-b]oxirene-2,3-diol + H2O + NADP(+) in the intracellular. R09418 (EC 1.14.14.1), encoded by Cyp1a1 or Cyp1b1. KEGG R09418.
- H(+) + NADPH + naphthalene-1,2-diol <-> (1R,2S)-1,2-dihydronaphthalene-1,2-diol + NADP(+) in the intracellular. 1,2-Dihydronaphthalene-1,2-diol dehydrogenase (EC 1.3.1.20), encoded by Dhdh. KEGG R07015.
- H2O + (1R,2S)-naphthalene 1,2-oxide <-> (1R,2S)-1,2-dihydronaphthalene-1,2-diol in the intracellular. (1R,2S)-naphthalene 1,2-oxide hydrolase (EC 3.3.2.9), encoded by Ephx1. KEGG R07013.
- H2O + (1S,2R)-Naphthalene 1,2-oxide <-> (1R,2S)-1,2-dihydronaphthalene-1,2-diol in the intracellular. (1S,2R)-naphthalene 1,2-oxide hydrolase (EC 3.3.2.9), encoded by Ephx1. KEGG R07014.
- H2O + (1R,2S)-naphthalene 1,2-oxide + NADP(+) <-> H(+) + naphthalene + dioxygen + NADPH in the intracellular. naphthalene, NADPH:oxygen oxidoreductase (RH-hydroxylating or -epoxidizing) (EC 1.14.14.1), encoded by Cyp1a1 or Cyp1a2 or Cyp2b10 or Cyp2b13 or Cyp2b19 or Cyp2b9 or Cyp2e1 or Cyp2f2 or Cyp2b23 or Cyp2s1. KEGG R07000.
- H2O + (1S,2R)-Naphthalene 1,2-oxide + NADP(+) <-> H(+) + naphthalene + dioxygen + NADPH in the intracellular. Naphthalene, NADPH:oxygen oxidoreductase (RH-hydroxylating or -epoxidizing) (EC 1.14.14.1), encoded by Cyp1a1 or Cyp1a2 or Cyp2b10 or Cyp2b13 or Cyp2b19 or Cyp2b9 or Cyp2e1 or Cyp2f2 or Cyp2b23 or Cyp2s1. KEGG R07001.
- H(+) + dioxygen + 4-(N-nitrosomethylamino)-1-(3-pyridyl)butan-1-one + NADPH <-> 4-[(Hydroxymethyl)nitrosoamino]-1-(3-pyridinyl)-1-butanone + H2O + NADP(+) in the intracellular. R09421 (EC 1.14.14.1), encoded by Cyp2a12 or Cyp2a4 or Cyp2a5 or Cyp2d10 or Cyp2d9 or Cyp2e1 or Cyp2d22 or Cyp2d26. KEGG R09421.
- H(+) + dioxygen + 4-(N-nitrosomethylamino)-1-(3-pyridyl)butan-1-one + NADPH <-> 4-Hydroxy-4-(methylnitrosoamino)-1-(3-pyridinyl)-1-butanone + H2O + NADP(+) in the intracellular. R09423, encoded by Cyp2a12 or Cyp2a4 or Cyp2a5 or Cyp2d10 or Cyp2d9 or Cyp2e1 or Cyp2d22 or Cyp2d26. KEGG R09423.
- Bromobenzene-2,3-oxide + glutathione <-> 2,3-Dihydro-2-S-glutathionyl-3-hydroxy bromobenzene in the intracellular. 2,3-dihydro-2-S-glutathionyl-3-hydroxy bromobenzene glutathione-lyase (epoxide-forming) (EC 2.5.1.18), encoded by Gstt3 or Gsta1 or Gsta2 or Gsta3 or Gsta4 or Gstm1 or Gstm2 or Gstm3 or Gstm4 or Gstm5 or Gstm6 or Gstp2 or Gstp1 or Gstt1 or Gstt2 or Gsto1 or Mgst2 or Mgst1 or Mgst3 or Gsto2 or Gstm7 or Gstk1. KEGG R07070.
- H(+) + Cl(-) + 2-(S-Glutathionyl)acetyl chloride <-> glutathione + 1,1-Dichloroethylene epoxide in the intracellular. 1,1-dichloroethylene-epoxide:glutathione S-(chloroepoxyethyl)transferase [2-(S-glutathionyl)acetyl-chloride-forming] (EC 2.5.1.18), encoded by Gstt3 or Gsta1 or Gsta2 or Gsta3 or Gsta4 or Gstm1 or Gstm2 or Gstm3 or Gstm4 or Gstm5 or Gstm6 or Gstp2 or Gstp1 or Gstt1 or Gstt2 or Gsto1 or Mgst2 or Mgst1 or Mgst3 or Gsto2 or Gstm7 or Gstk1. KEGG R07092.
- 2,2-Dichloroacetaldehyde + glutathione <-> S-(2,2-Dichloro-1-hydroxy)ethyl glutathione in the intracellular. S-(2,2-dichloro-1-hydroxy)ethyl-glutathione 2,2-dichloroacetaldehyde-lyase (glutathione-forming) (EC 2.5.1.18), encoded by Gstt3 or Gsta1 or Gsta2 or Gsta3 or Gsta4 or Gstm1 or Gstm2 or Gstm3 or Gstm4 or Gstm5 or Gstm6 or Gstp2 or Gstp1 or Gstt1 or Gstt2 or Gsto1 or Mgst2 or Mgst1 or Mgst3 or Gsto2 or Gstm7 or Gstk1. KEGG R07091.
- H(+) + Cl(-) + S-(2-Chloroacetyl)glutathione <-> Chloroacetyl chloride + glutathione in the intracellular. chloroacetyl-chloride:glutathione S-chloroacetyltransferase (EC 2.5.1.18), encoded by Gstt3 or Gsta1 or Gsta2 or Gsta3 or Gsta4 or Gstm1 or Gstm2 or Gstm3 or Gstm4 or Gstm5 or Gstm6 or Gstp2 or Gstp1 or Gstt1 or Gstt2 or Gsto1 or Mgst2 or Mgst1 or Mgst3 or Gsto2 or Gstm7 or Gstk1. KEGG R07093.
- H(+) + Cl(-) + 2-(S-Glutathionyl)acetyl glutathione <-> glutathione + 2-(S-Glutathionyl)acetyl chloride in the intracellular. 2-(S-glutathionyl)acetyl-chloride:glutathione 2-(S-glutathionyl)acetyltransferase (EC 2.5.1.18), encoded by Gstt3 or Gsta1 or Gsta2 or Gsta3 or Gsta4 or Gstm1 or Gstm2 or Gstm3 or Gstm4 or Gstm5 or Gstm6 or Gstp2 or Gstp1 or Gstt1 or Gstt2 or Gsto1 or Mgst2 or Mgst1 or Mgst3 or Gsto2 or Gstm7 or Gstk1. KEGG R07094.
- Bromobenzene-3,4-oxide + glutathione <-> 3,4-Dihydro-3-hydroxy-4-S-glutathionyl bromobenzene in the intracellular. 3,4-dihydro-3-hydroxy-4-S-glutathionyl bromobenzene glutathione-lyase (epoxide-forming) (EC 2.5.1.18), encoded by Gstt3 or Gsta1 or Gsta2 or Gsta3 or Gsta4 or Gstm1 or Gstm2 or Gstm3 or Gstm4 or Gstm5 or Gstm6 or Gstp2 or Gstp1 or Gstt1 or Gstt2 or Gsto1 or Mgst2 or Mgst1 or Mgst3 or Gsto2 or Gstm7 or Gstk1. KEGG R07069.
- 1-Nitronaphthalene-7,8-oxide + glutathione <-> 1-Nitro-7-glutathionyl-8-hydroxy-7,8-dihydronaphthalene in the intracellular. 1-nitro-7-glutathionyl-8-hydroxy-7,8-dihydronaphthalene glutathione-lyase (epoxide-forming) (EC 2.5.1.18), encoded by Gstt3 or Gsta1 or Gsta2 or Gsta3 or Gsta4 or Gstm1 or Gstm2 or Gstm3 or Gstm4 or Gstm5 or Gstm6 or Gstp2 or Gstp1 or Gstt1 or Gstt2 or Gsto1 or Mgst2 or Mgst1 or Mgst3 or Gsto2 or Gstm7 or Gstk1. KEGG R07024.
- 1-Nitronaphthalene-7,8-oxide + glutathione <-> 1-Nitro-7-hydroxy-8-glutathionyl-7,8-dihydronaphthalene in the intracellular. 1-nitro-7-hydroxy-8-glutathionyl-7,8-dihydronaphthalene glutathione-lyase (epoxide-forming) (EC 2.5.1.18), encoded by Gstt3 or Gsta1 or Gsta2 or Gsta3 or Gsta4 or Gstm1 or Gstm2 or Gstm3 or Gstm4 or Gstm5 or Gstm6 or Gstp2 or Gstp1 or Gstt1 or Gstt2 or Gsto1 or Mgst2 or Mgst1 or Mgst3 or Gsto2 or Gstm7 or Gstk1. KEGG R07023.
- 1-Nitronaphthalene-5,6-oxide + glutathione <-> 1-Nitro-5-hydroxy-6-glutathionyl-5,6-dihydronaphthalene in the intracellular. 1-nitro-5-hydroxy-6-glutathionyl-5,6-dihydronaphthalene glutathione-lyase (epoxide-forming) (EC 2.5.1.18), encoded by Gstt3 or Gsta1 or Gsta2 or Gsta3 or Gsta4 or Gstm1 or Gstm2 or Gstm3 or Gstm4 or Gstm5 or Gstm6 or Gstp2 or Gstp1 or Gstt1 or Gstt2 or Gsto1 or Mgst2 or Mgst1 or Mgst3 or Gsto2 or Gstm7 or Gstk1. KEGG R07025.
- 1-Nitronaphthalene-5,6-oxide + glutathione <-> 1-Nitro-5-glutathionyl-6-hydroxy-5,6-dihydronaphthalene in the intracellular. 1-nitro-5-glutathionyl-6-hydroxy-5,6-dihydronaphthalene glutathione-lyase (epoxide-forming) (EC 2.5.1.18), encoded by Gstt3 or Gsta1 or Gsta2 or Gsta3 or Gsta4 or Gstm1 or Gstm2 or Gstm3 or Gstm4 or Gstm5 or Gstm6 or Gstp2 or Gstp1 or Gstt1 or Gstt2 or Gsto1 or Mgst2 or Mgst1 or Mgst3 or Gsto2 or Gstm7 or Gstk1. KEGG R07026.
- glutathione + aflatoxin B1 exo-8,9-epoxide <-> Aflatoxin B1exo-8,9-epoxide-GSH in the intracellular. glutathione-S-transferase (EC 2.5.1.18), encoded by Gstt3 or Gsta1 or Gsta2 or Gsta3 or Gsta4 or Gstm1 or Gstm2 or Gstm3 or Gstm4 or Gstm5 or Gstm6 or Gstp2 or Gstp1 or Gstt1 or Gstt2 or Gsto1 or Mgst2 or Mgst1 or Mgst3 or Gsto2 or Gstm7 or Gstk1. KEGG R09409.
- H2O + 7,8-Dihydro-7-hydroxy-8-S-glutathionyl-benzo[a]pyrene <-> Benzo[a]pyrene-7,8-diol + glutathione in the intracellular. 7,8-dihydro-7-hydroxy-8-S-glutathionyl-benzo[a]pyrene hydrolase (EC 2.5.1.18), encoded by Gstt3 or Gsta1 or Gsta2 or Gsta3 or Gsta4 or Gstm1 or Gstm2 or Gstm3 or Gstm4 or Gstm5 or Gstm6 or Gstp2 or Gstp1 or Gstt1 or Gstt2 or Gsto1 or Mgst2 or Mgst1 or Mgst3 or Gsto2 or Gstm7 or Gstk1. KEGG R07084.
- H2O + Benzo[a]pyrene-7,8-oxide <-> Benzo[a]pyrene-7,8-diol in the intracellular. benzo[a]pyrene-7,8-oxide hydrolase (EC 3.3.2.9), encoded by Ephx1. KEGG R07082.
- glutathione + Benzo[a]pyrene-4,5-oxide <-> 4,5-Dihydro-4-hydroxy-5-S-glutathionyl-benzo[a]pyrene in the intracellular. 4,5-dihydro-4-hydroxy-5-S-glutathionyl-benzo[a]pyrene glutathione-lyase (epoxide-forming) (EC 2.5.1.18), encoded by Gstt3 or Gsta1 or Gsta2 or Gsta3 or Gsta4 or Gstm1 or Gstm2 or Gstm3 or Gstm4 or Gstm5 or Gstm6 or Gstp2 or Gstp1 or Gstt1 or Gstt2 or Gsto1 or Mgst2 or Mgst1 or Mgst3 or Gsto2 or Gstm7 or Gstk1. KEGG R07083.
- (1S,2R)-Naphthalene 1,2-oxide + glutathione <-> (1S)-Hydroxy-(2S)-glutathionyl-1,2-dihydronaphthalene in the intracellular. (1S)-hydroxy-(2S)-glutathionyl-1,2-dihydronaphthalene glutathione-lyase (epoxide-forming) (EC 2.5.1.18), encoded by Gstt3 or Gsta1 or Gsta2 or Gsta3 or Gsta4 or Gstm1 or Gstm2 or Gstm3 or Gstm4 or Gstm5 or Gstm6 or Gstp2 or Gstp1 or Gstt1 or Gstt2 or Gsto1 or Mgst2 or Mgst1 or Mgst3 or Gsto2 or Gstm7 or Gstk1. KEGG R07004.
- (1S,2R)-Naphthalene 1,2-oxide + glutathione <-> (1R)-Glutathionyl-(2R)-hydroxy-1,2-dihydronaphthalene in the intracellular. (1R)-glutathionyl-(2R)-hydroxy-1,2-dihydronaphthalene glutathione-lyase (epoxide-forming) (EC 2.5.1.18), encoded by Gstt3 or Gsta1 or Gsta2 or Gsta3 or Gsta4 or Gstm1 or Gstm2 or Gstm3 or Gstm4 or Gstm5 or Gstm6 or Gstp2 or Gstp1 or Gstt1 or Gstt2 or Gsto1 or Mgst2 or Mgst1 or Mgst3 or Gsto2 or Gstm7 or Gstk1. KEGG R07003.
- (1R,2S)-naphthalene 1,2-oxide + glutathione <-> (1R)-Hydroxy-(2R)-glutathionyl-1,2-dihydronaphthalene in the intracellular. (1R)-hydroxy-(2R)-glutathionyl-1,2-dihydronaphthalene glutathione-lyase (epoxide-forming) (EC 2.5.1.18), encoded by Gstt3 or Gsta1 or Gsta2 or Gsta3 or Gsta4 or Gstm1 or Gstm2 or Gstm3 or Gstm4 or Gstm5 or Gstm6 or Gstp2 or Gstp1 or Gstt1 or Gstt2 or Gsto1 or Mgst2 or Mgst1 or Mgst3 or Gsto2 or Gstm7 or Gstk1. KEGG R07002.
- H2O + Bromobenzene-3,4-oxide <-> Bromobenzene-3,4-dihydrodiol in the intracellular. bromobenzene-3,4-oxide hydrolase (EC 3.3.2.9), encoded by Ephx1. KEGG R07071.
- H2O + Bromobenzene-2,3-oxide <-> Bromobenzene-2,3-dihydrodiol in the intracellular. bromobenzene-2,3-oxide hydrolase (EC 3.3.2.9), encoded by Ephx1. KEGG R07072.
- H2O + 1-Nitronaphthalene-5,6-oxide <-> 1-Nitro-5,6-dihydroxy-dihydronaphthalene in the intracellular. 1-nitronaphthalene-5,6-oxide hydrolase (EC 3.3.2.9), encoded by Ephx1. KEGG R07027.
- H2O + aflatoxin B1 exo-8,9-epoxide <-> aflatoxin B1 8,9-dihydrodiol in the intracellular. epoxide hydrolase (EC 3.3.2.9), encoded by Ephx1. KEGG R09410.
- Aflatoxin B1 dialdehyde <-> 1,2,3,4-Tetrahydro-alpha,7-dihydroxy-beta-(hydroxymethyl)-9-methoxy-3,4-dioxocyclopenta[c][1]benzopyran-6-propanal in the intracellular. R09412, encoded by Akr7a5. KEGG R09412.
- 6-[2,3-Dihydroxy-1-(hydroxymethyl)propyl]-1,2-dihydro-7-hydroxy-9-methoxy-cyclopenta[c][1]benzopyran-3,4-dione <-> 1,2,3,4-Tetrahydro-alpha,7-dihydroxy-beta-(hydroxymethyl)-9-methoxy-3,4-dioxocyclopenta[c][1]benzopyran-6-propanal in the intracellular. R09414, encoded by Akr7a5. KEGG R09414.
- Aflatoxin B1 dialdehyde <-> alpha-(1,2-Dihydroxyethyl)-1,2,3,4-tetrahydro-7-hydroxy-9-methoxy-3,4-dioxocyclopenta[c][1]benzopyran-6-acetaldehyde in the intracellular. R09413, encoded by Akr7a5. KEGG R09413.
- 6-[2,3-Dihydroxy-1-(hydroxymethyl)propyl]-1,2-dihydro-7-hydroxy-9-methoxy-cyclopenta[c][1]benzopyran-3,4-dione <-> alpha-(1,2-Dihydroxyethyl)-1,2,3,4-tetrahydro-7-hydroxy-9-methoxy-3,4-dioxocyclopenta[c][1]benzopyran-6-acetaldehyde in the intracellular. R09415, encoded by Akr7a5. KEGG R09415.
- H2O + 1a,11b-Dihydro-4,9-dimethylbenz[a]anthra[3,4-b]oxirene <-> trans-3,4-Dihydro-3,4-dihydroxy-7,12-dimethylbenz[a]anthracene in the intracellular. microsomal epoxide hydrolase (EC 3.3.2.9), encoded by Ephx1. KEGG R09417.

Genes: Cyp2b10, Cyp2b13, Cyp2b19, Cyp2b9, Cyp2e1, Cyp2f2, Cyp2b23, Gstt3, Gsta1, Gsta2, Gsta3, Gsta4, Gstm1, Gstm2, Gstm3, Gstm4, Gstm5, Gstm6, Gstp2, Gstp1, Gstt1, Gstt2, Gsto1, Mgst2, Mgst1, Mgst3, Gsto2, Gstm7, Gstk1, Ugt2b38, Ugt2b34, Ugt2b37, Ugt1a2, Ugt2b5, Ugt2b36, Ugt2b35, Ugt1a10, Ugt1a7c, Ugt1a5, Ugt1a9, Ugt1a6b, Ugt1a1, Ugt2a2, Ugt2b1, Ugt2a3, Ugt2a1, Ugt1a6a, Aldh3a1, Aldh1a3, Aldh3b2, Aldh3b1, Aldh3b3, Adh1, Adh7, Adh5, Adh4, Ephx1, Cyp1a1, Cyp1a2, Cyp3a41b, Cyp3a11, Cyp3a13, Cyp3a16, Cyp3a44, Cyp3a41a, Cyp3a25, Cyp2a12, Cyp2a4, Cyp2a5, Akr7a5, Cyp2c50, Cyp1b1, Cyp2c29, Cyp2c37, Cyp2c38, Cyp2c39, Cyp2c40, Cyp2c70, Cyp2c23, Cyp2c54, Cyp2c68, Cyp2c66, Cyp2c55, Cyp2c65, Sult2a1, Sult2a3, Dhdh, Cyp2s1, Hsd11b1, Cbr3, Cbr1, Cbr2, Cyp2d10, Cyp2d9, Cyp2d22, Cyp2d26

Subsystem: Metabolism of xenobiotics by cytochrome P450